Cardiolipin Biosynthesis CL(a-13:0/19:0/21:0/23:0) (SMP0245355)

Organism: Homo sapiens
Category: Metabolite Pathway / Metabolic

Summary:
Cardiolipin (CL) is an important component of the inner mitochondrial membrane where it constitutes about 20% of the total lipid composition. It is essential for the optimal function of numerous enzymes that are involved in mitochondrial energy metabolism (Wikipedia). Cardiolipin biosynthesis occurs mainly in the mitochondria, but there also exists an alternative synthesis route for CDP-diacylglycerol that takes place in the endoplasmic reticulum. This second route may supplement this pathway. All membrane-localized enzymes are coloured dark green in the image. First, dihydroxyacetone phosphate (or glycerone phosphate) from glycolysis is used by the cytosolic enzyme glycerol-3-phosphate dehydrogenase [NAD(+)] to synthesize sn-glycerol 3-phosphate. Second, the mitochondrial outer membrane enzyme glycerol-3-phosphate acyltransferase esterifies an acyl-group to the sn-1 position of sn-glycerol 3-phosphate to form 1-acyl-sn-glycerol 3-phosphate (lysophosphatidic acid or LPA). Third, the enzyme 1-acyl-sn-glycerol-3-phosphate acyltransferase converts LPA into phosphatidic acid (PA or 1,2-diacyl-sn-glycerol 3-phosphate) by esterifying an acyl-group to the sn-2 position of the glycerol backbone. PA is then transferred to the inner mitochondrial membrane to continue cardiolipin synthesis. Fourth, magnesium-dependent phosphatidate cytidylyltransferase catalyzes the conversion of PA into CDP-diacylglycerol. Fifth, CDP-diacylglycerol--glycerol-3-phosphate 3-phosphatidyltransferase synthesizes phosphatidylglycerophosphate (PGP). Sixth, phosphatidylglycerophosphatase and protein-tyrosine phosphatase dephosphorylates PGP to form phosphatidylglycerol (PG). Last, cardiolipin synthase catalyzes the synthesis of cardiolipin by transferring a phosphatidyl group from a second CDP-diacylglycerol to PG. It requires a divalent metal cation cofactor.

Reactions among these elements:
1. Dihydroxyacetone phosphate + NADH => Glycerol 3-phosphate + NAD; catalysed by Glycerol-3-phosphate dehydrogenase [NAD(+)], cytoplasmic (GPD1)
2. Anteisotridecanoyl-CoA + Glycerol 3-phosphate => Coenzyme A + LysoPA(a-13:0/0:0); catalysed by Glycerol-3-phosphate acyltransferase (GPAM)

Proteins:
Glycerol-3-phosphate dehydrogenase [NAD(+)], cytoplasmic (GPD1, P21695); 1-Acyl-sn-glycerol-3-phosphate acyltransferase epsilon (AGPAT5, Q9NUQ2); Phosphatidate cytidylyltransferase 2 (CDS2, O95674); CDP-diacylglycerol--glycerol-3-phosphate 3-phosphatidyltransferase, mitochondrial (PGS1, Q32NB8); Phosphatidylglycerophosphatase and protein-tyrosine phosphatase 1 (PTPMT1, Q8WUK0); Cardiolipin synthase (CRLS1, Q9UJA2); Glycerol-3-phosphate acyltransferase

Genes in the diagram:
GPAM

Metabolites:
Anteisotridecanoyl-CoA; Coenzyme A; Cytidine monophosphate; Cytidine triphosphate; Dihydroxyacetone phosphate; Glycerol 3-phosphate; Hydrogen Ion; LysoPA(a-13:0/0:0); NAD; NADH; Nonadecanoyl-CoA; PG(16:0/16:0); Phosphate; Pyrophosphate; Water

References:
PMID 16678169, PMID 21173190, PMID 22409430, PMID 16460752, PMID 24549054, PMID 7772607, PMID 14702039, PMID 17974005